AGORA 1.03 Sutterella wadsworthensis 3_1_45B: Histidine metabolism
Organism: Sutterella wadsworthensis 3_1_45B
12 reactions and 10 genes.

1. ATP phosphoribosyltransferase, EC 2.4.2.17
   ATP + 5-Phospho-alpha-D-ribose 1-diphosphate -> Diphosphate + 1-(5-Phosphoribosyl)-ATP  (cytosol)
   Genes: 742821.3.peg.919

2. phosphoribosyl-ATP pyrophosphatase, EC 3.6.1.31
   H2O + 1-(5-Phosphoribosyl)-ATP -> H+ + Diphosphate + 1-(5-Phosphoribosyl)-AMP  (cytosol)
   Genes: 742821.3.peg.912

3. phosphoribosyl-AMP cyclohydrolase, EC 3.5.4.19
   H2O + 1-(5-Phosphoribosyl)-AMP -> 1-(5-Phosphoribosyl)-5-[(5-phosphoribosylamino)methylideneamino]imidazole-4-carboxamide  (cytosol)
   Genes: 742821.3.peg.912

4. 1-(5-phosphoribosyl)-5-[(5-phosphoribosylamino)methylideneamino)imidazole-4-carboxamide isomerase, EC 5.3.1.16
   1-(5-Phosphoribosyl)-5-[(5-phosphoribosylamino)methylideneamino]imidazole-4-carboxamide <-> 5-[(5-phospho-1-deoxyribulos-1-ylamino)methylideneamino]-1-(5-phosphoribosyl)imidazole-4-carboxamide  (cytosol)
   Genes: 742821.3.peg.914

5. Imidazole-glycerol-3-phosphate synthase, EC 2.4.2.-, 4.1.3.-, 4.3.2.
   L-glutamine + 5-[(5-phospho-1-deoxyribulos-1-ylamino)methylideneamino]-1-(5-phosphoribosyl)imidazole-4-carboxamide -> 5-Amino-1-(5-Phospho-D-ribosyl)imidazole-4-carboxamide + D-erythro-1-(Imidazol-4-yl)glycerol 3-phosphate + L-glutamate(1-) + H+  (cytosol)
   Genes: 742821.3.peg.915

6. imidazoleglycerol-phosphate dehydratase, EC 4.2.1.19
   D-erythro-1-(Imidazol-4-yl)glycerol 3-phosphate -> H2O + 3-(Imidazol-4-yl)-2-oxopropyl phosphate  (cytosol)
   Genes: 742821.3.peg.916

7. Histidinol-phosphate aminotransferase (EC 2.6.1.9)
   2-Oxoglutarate + L-Histidinol phosphate <-> L-glutamate(1-) + 3-(Imidazol-4-yl)-2-oxopropyl phosphate  (cytosol)
   Genes: 742821.3.peg.1191 or 742821.3.peg.917

8. histidinol-phosphatase, EC 3.1.3.15
   H2O + L-Histidinol phosphate -> L-Histidinol + phosphate  (cytosol)
   Genes: 742821.3.peg.916

9. histidinol dehydrogenase, EC 1.1.1.23
   H2O + L-Histidinol + 2 NAD+ -> 3 H+ + L-histidine + 2 NADH  (cytosol)
   Genes: 742821.3.peg.918

10. L-histidinol:NAD+ oxidoreductase
   L-Histidinol + NAD+ <-> H+ + L-Histidinal + NADH  (cytosol)
   Genes: 742821.3.peg.918

11. L-histidinal:NAD+ oxidoreductase
   H2O + L-Histidinal + NAD+ -> 2 H+ + L-histidine + NADH  (cytosol)
   Genes: 742821.3.peg.918

12. Imidazole Acetaldeyde Dehydrogenase, EC 1.2.1.3
   H2O + imidazole-4-acetaldehyde + NAD+ -> 2 H+ + imidazol-4-ylacetate + NADH  (cytosol)
   Genes: 742821.3.peg.2173 or 742821.3.peg.547